L-Ndelta-acetylornithine biosynthesis in an organism or community that the file does not name
Subsystem of bsubtilis (hollowjellyfish0405/GEM-Analysis-gapseq-AlphaGEM-Zebrafish), a genome-scale metabolic model of an organism or community that the file does not name. It holds 9 reactions and 16 genes.

reaction | equation | compartment | EC | gene rule | PMID
rxn00394_c0: L-Arginine amidinohydrolase | H2O + L-Arginine -> Urea + Ornithine | cytosol | 3.5.3.1 | sp_P39138_P39138 | -
rxn00467_c0: L-Ornithine:2-oxo-acid aminotransferase | 2-Oxoglutarate + Ornithine <-> L-Glutamate + L-Glutamate5-semialdehyde | cytosol | 2.6.1.13 | sp_P38021_P38021 | -
rxn00179_c0: ATP:L-glutamate 5-phosphotransferase | ATP + L-Glutamate <-> ADP + L-Glutamyl 5-phosphate | cytosol | 2.7.2.11 | sp_O07509_O07509 or sp_P39820_P39820 | -
rxn02373_c0: L-glutamate-5-semialdehyde:NADP+ 5-oxidoreductase (phosphorylating) | H+ + NADPH + L-Glutamyl 5-phosphate -> Phosphate + NADP + L-Glutamate5-semialdehyde | cytosol | 1.2.1.41 | sp_P39821_P39821 | -
rxn02374_c0: L-glutamate 5-semialdehyde dehydratase (spontaneous) | L-Glutamate5-semialdehyde -> H2O + H+ + 1-Pyrroline-5-carboxylate | cytosol | - | - | -
rxn00468_c0: L-ornithine:2-oxoglutarate aminotransferase | 2-Oxoglutarate + Ornithine -> H2O + H+ + L-Glutamate + 3,4-Dihydro-2H-Pyrrole-2-carboxylate | cytosol | 2.6.1.13 | sp_P38021_P38021 | -
rxn02990_c0: (S)-4-Amino-5-oxopentanoate:NADP+ 5-oxidoreductase | NADPH + L-Glutamyl 1-phosphate -> Phosphate + NADP + L-Glutamate1-semialdehyde | cytosol | 1.2.1.41 | sp_P39821_P39821 | -
rxn03424_c0: L-erythro-4-Hydroxyglutamate:NAD+ oxidoreductase | 2 H+ + NADH + 4-Hydroxy-L-glutamate <-> H2O + NAD + L-4-Hydroxyglutamatesemialdehyde | cytosol | 1.2.1.88, 1.5.1.12 | sp_O06478_O06478 or sp_O32179_O32179 or sp_O34660_O34660 or sp_P39634_P39634 or sp_P42236_P42236 or sp_P71016_P71016 or sp_P94358_P94358 or sp_P94390_P94390 or sp_P94391_P94391 or sp_P94428_P94428 | -
rxn13741_c0: proline oxidase | L-Proline + Ubiquinone-8 -> H+ + 1-Pyrroline-5-carboxylate + Ubiquinol-8 | cytosol | 1.5.5.2 | sp_O32179_O32179 or sp_P94390_P94390 or sp_Q00777_Q00777 | -